Aliivibrio_sp_A21_bc65_testmultiplegenomes (TheMEMOLab/SalmonMicrobialGenomeAtlas_SMGA): One carbon pool by folate
Organism: an organism or community that the file does not name
9 reactions and 7 genes.
The model file names no subsystems; reactions are grouped by the subsystem or pathway that their identifiers have in BiGG, VMH, KEGG or MetaCyc, so a group may be only a fragment of its pathway.

1. 5 6 7 8 tetrahydrofolate NADP plus oxidoreductase (R_rxn00686), EC 1.5.1.3
   NADP+ + 5,6,7,8-Tetrahydrofolate <-> H+ + NADPH + 7,8-Dihydrofolate  (cytosol)
   Genes: Aliivibrio_sp._A21_bc65__testmultiplegenomes.RAST.CDS.1914

2. dihydrofolate NADP plus oxidoreductase (R_rxn01602), EC 1.5.1.3
   NADP+ + 7,8-Dihydrofolate <-> H+ + NADPH + Folate  (cytosol)
   Genes: Aliivibrio_sp._A21_bc65__testmultiplegenomes.RAST.CDS.1914

3. Formate tetrahydrofolate ligase ADP forming (R_rxn00690), EC 6.3.4.3
   ATP + Formate + 5,6,7,8-Tetrahydrofolate -> ADP + Phosphate + 10-Formyltetrahydrofolate  (cytosol)
   Genes: Aliivibrio_sp._A21_bc65__testmultiplegenomes.RAST.CDS.192

4. 5 10 Methenyltetrahydrofolate 5 hydrolase decyclizing (R_rxn01211), EC 3.5.4.9
   H2O + 5,10-Methenyltetrahydrofolate <-> H+ + 10-Formyltetrahydrofolate  (cytosol)
   Genes: Aliivibrio_sp._A21_bc65__testmultiplegenomes.RAST.CDS.220

5. 5 methyltetrahydrofolate NADP plus oxidoreductase (R_rxn00910), EC 1.5.1.20
   NADP+ + 5-Methyltetrahydrofolate <-> H+ + NADPH + 5,10-Methylenetetrahydrofolate  (cytosol)
   Genes: Aliivibrio_sp._A21_bc65__testmultiplegenomes.RAST.CDS.2499

6. 5 10 methylenetetrahydrofolate NADP plus oxidoreductase (R_rxn00907), EC 1.5.1.5
   NADP+ + 5,10-Methylenetetrahydrofolate <-> NADPH + 5,10-Methenyltetrahydrofolate  (cytosol)
   Genes: Aliivibrio_sp._A21_bc65__testmultiplegenomes.RAST.CDS.220

7. S Aminomethyldihydrolipoylprotein 6S tetrahydrofolate aminomethyltransferase ammonia forming (R_rxn01652), EC 2.1.2.10
   H2O + 5,10-Methenyltetrahydrofolate <-> H+ + 5-Formyltetrahydrofolate  (cytosol)
   Genes: Aliivibrio_sp._A21_bc65__testmultiplegenomes.RAST.CDS.1460

8. 5 Formyltetrahydrofolate cyclo ligase ADP forming (R_rxn01653), EC 6.3.3.2
   ATP + 5-Formyltetrahydrofolate -> ADP + Phosphate + 5,10-Methenyltetrahydrofolate  (cytosol)
   Genes: Aliivibrio_sp._A21_bc65__testmultiplegenomes.RAST.CDS.2710

9. R04326 (R_rxn03005), EC 2.1.2.2
   2 H+ + 5,6,7,8-Tetrahydrofolate + N2-Formyl-N1-(5-phospho-D-ribosyl)glycinamide <-> H2O + 5,10-Methenyltetrahydrofolate + N1-(5-Phospho-D-ribosyl)glycinamide  (cytosol)
   Genes: Aliivibrio_sp._A21_bc65__testmultiplegenomes.RAST.CDS.1